Triacylglycerol Degradation TG(16:0/18:0/20:1(13Z)) (SMP0012489, PW013352)

Organism: Arabidopsis thaliana
Category: Metabolite Pathway / Metabolic

Summary
In higher plants, the primary seed storage reserve is triacylglycerol rather than carbohydrates. Thus, triacylglycerol degradation is an important pathway from which plants obtain energy for growth. First, triacylglycerol lipase, an enzyme localized to the oil body (storage vacuole) membrane, catalyzes the conversion of a triglyceride into a 1,2-diglyceride. Second, the predicted enzyme diglyceride lipase (coloured orange in the image) is theorized to catalyze the conversion of a 1,2-diglyceride iinto a 2-acylglycerol. Third, a 2-acylglycerol is spontaneously converted into a 1-monoglyceride. Fourth, acylhydrolase catalyzes the conversion of a 1-monoglyceride into glycerol. Fifth, glycerol kinase catalyzes the conversion of glycerol into glycerol 3-phosphate. Sixth, glycerol-3-phosphate dehydrogenase (coloured dark green in the image), localized to the mitochondrial inner membrane, catalyzes the conversion of glycerol 3-phosphate into glycerone phosphate.

Steps
1. Water + TG(16:0/18:0/20:1(13Z)) => Hydrogen Ion + Paullinic acid + DG(16:0/18:0/0:0); catalyst: triacylglycerol lipase (SDP1); EC 3.1.1.3
2. Water + DG(16:0/18:0/0:0) => Palmitic acid + Hydrogen Ion + MG(0:0/18:0/0:0); catalyst: diglyceride lipase (?); EC 3.1.1.34/3.1.1.79
3. MG(0:0/18:0/0:0) => MG(18:0/0:0/0:0); spontaneous
4. Water + MG(18:0/0:0/0:0) => Glycerol + Stearic acid + Hydrogen Ion; catalyst: acylhydrolase (DSEL); EC 3.1.1.23
5. Glycerol + Adenosine triphosphate <=> Adenosine diphosphate + Hydrogen Ion + Glycerol 3-phosphate; catalyst: glycerol kinase (NHO1); EC 2.7.1.30
6. Transport: Glycerol 3-phosphate [Cytosol] => Glycerol 3-phosphate [Mitochondrial Inner Membrane]; transporter: glycerol 3-phosphate transporter (?)
7. Glycerol 3-phosphate + an electron-transfer quinone => Glycerone phosphate + electron-transfer quinol; catalyst: glycerol-3-phosphate dehydrogenase (SDP6); EC 1.1.5.3

Linked pathways
diacylglycerol and triacylglycerol biosynthesis via TG(16:0/18:0/20:1(13Z))

Proteins
glycerol kinase (NHO1, Q9M8L4); acylhydrolase (DSEL, O49523); glycerol 3-phosphate transporter (?, Z0Z000); glycerol-3-phosphate dehydrogenase (SDP6, Q9SS48); diglyceride lipase (?, Z0Z000); triacylglycerol lipase (SDP1, Q9LZA6)

Metabolites
Adenosine diphosphate; Adenosine triphosphate; DG(16:0/18:0/0:0); Glycerol; Glycerol 3-phosphate; Glycerone phosphate; Hydrogen Ion; MG(0:0/18:0/0:0); MG(18:0/0:0/0:0); Palmitic acid; Paullinic acid; Stearic acid; TG(16:0/18:0/20:1(13Z)); Water; an electron-transfer quinone; electron-transfer quinol

References
PMID 22303259, PMID 21477884, PMID 14756771, PMID 12586344, PMID 11130712, PMID 27862469, PMID 11130713